L-tyrosine biosynthesis I in an organism or community that the file does not name
Subsystem of C_acetobutylicum (DriesClose/Validation-PaRMMoSaHN), a genome-scale metabolic model of an organism or community that the file does not name. It holds 4 reactions and 7 genes.

- 2-Oxoglutarate + L-Tryptophan <=> L-Glutamate + Indolepyruvate in the cytosol. L-Tryptophan:2-oxoglutarate aminotransferase (EC 2.6.1.1, 2.6.1.57, 2.6.1.27), encoded by BCPNCO_02110 or BCPNCO_05295 or BCPNCO_08855 or BCPNCO_09390 or BCPNCO_12185.
- 2-Oxoglutarate + 5-Hydroxy-L-tryptophan <=> L-Glutamate + 5-Hydroxyindolepyruvate in the cytosol. 5-Hydroxy-L-tryptophan:2-oxoglutarate aminotransferase (EC 2.6.1.1, 2.6.1.57, 2.6.1.27), encoded by BCPNCO_02110 or BCPNCO_05295 or BCPNCO_08855 or BCPNCO_09390 or BCPNCO_12185.
- Chorismate => Prephenate in the cytosol. Chorismate pyruvatemutase (EC 5.4.99.5), encoded by BCPNCO_04720.
- NAD + Prephenate => CO2 + NADH + p-hydroxyphenylpyruvate in the cytosol. Prephenate:NAD+ oxidoreductase(decarboxylating) (EC 1.3.1.12), encoded by BCPNCO_04725.